One subsystem of Eubacterium eligens ATCC 27750 (cgj-tang/MAMBO_MCMC_run), a genome-scale metabolic model of Lachnospira eligens ATCC 27750: 8 reactions and 11 genes.
The model file names no subsystems; reactions are grouped by the subsystem or pathway that their identifiers have in BiGG, VMH, KEGG or MetaCyc, so a group may be only a fragment of its pathway.

1. Methyltransferase, EC 2.1.1.-
   5 Methyltetrahydropteroyltri L glutamate + S-Adenosyl-L-homocysteine + H+ <-> S-Adenosyl-L-methionine + Tetrahydropteroyltri L glutamate  (cytosol)
   Genes: g.1895.peg.2548

2. S-adenosylhomocysteine nucleosidase reversible, EC 3.2.2.9
   S-Adenosyl-L-homocysteine + H2O <-> Adenine + S-Ribosyl-L-homocysteine  (cytosol)
   Genes: g.1895.peg.2497 and g.1895.peg.2497

3. 3-Mercaptolactate:NAD+ oxidoreductase, EC 1.1.1.27
   3-Mercaptolactate + NAD+ <-> H+ + 3-mercaptopyruvate + NADH  (cytosol)
   Genes: g.1895.peg.1609

4. 5-MethyltetrahydrofolateL-homocysteine S-methyltransferase, EC 2.1.1.13
   5-Methyltetrahydrofolate + L-homocysteine <-> H+ + L-methionine + 5,6,7,8-Tetrahydrofolate  (cytosol)
   Genes: 515620.4.peg.1306

5. 5 methyltetrahydropteroyltriglutamate homocysteine S methyltransferase, EC 2.1.1.14
   5 Methyltetrahydropteroyltri L glutamate + L-homocysteine -> L-methionine + Tetrahydropteroyltri L glutamate  (cytosol)
   Genes: 515620.4.peg.1307 or 515620.4.peg.613

6. Serine acetyltransferase (EC 2.3.1.30)
   Acetyl-CoA + L-serine -> O-Acetyl-L-serine + CoA  (cytosol)
   Genes: 515620.4.peg.448

7. cysteine synthase (Thiosulfate), EC 2.5.1.47
   O-Acetyl-L-serine + Reduced thioredoxin + thiosulfate(2-) <-> acetate + L-cysteine + H+ + Sulfite + Oxidized thioredoxin  (cytosol)
   Genes: 515620.4.peg.40 or 515620.4.peg.694

8. L-serine ammonia-lyase Glycine, serine and threonine metabolism EC:4.3.1.17
   L-serine -> Ammonium + pyruvate  (cytosol)
   Genes: g.1895.peg.1789 and g.1895.peg.1681

Subsystem: Methionine and cysteine metabolism